Galactose metabolism in Vibrio natriegens
Subsystem of Vibrio-natriegens-CCUG16371-M9 (27410/27410-2020-group-project-group-7_vibrio-natriegens), a genome-scale metabolic model of Vibrio natriegens. It holds 3 reactions and 2 genes.
The model file names no subsystems; reactions are grouped by the subsystem or pathway that their identifiers have in BiGG, VMH, KEGG or MetaCyc, so a group may be only a fragment of its pathway.

1. Raffinose galactohydrolase (RAFGH), EC 3.2.1.22
   H2O + Raffinose → D-Galactose + Sucrose  (cytosol)
   Genes: WP_065303680.1

2. Beta-glucuronidase (tryptophanyl) (GLCAASE3)
   H2O + Tryptophanyl-beta-D-glucuronide → D-Glucuronate + H+ + L-Tryptophan  (cytosol)
   Genes: WP_065302339.1

3. Glucuronosyltransferase (tryptophanyl) (GLCURT)
   L-Tryptophan + UDP-D-glucuronate ⇌ UDP + Tryptophanyl-beta-D-glucuronide  (cytosol)